Ribosome - Acinetobacter sp. Z1
KEGG pathway acik03010
Organism: Acinetobacter sp. Z1 (Prokaryotes > Bacteria > other Gammaproteobacteria > Acinetobacter)
Genes are placed on KEGG's reference pathway by orthology. The organism may not use every step.
Only part of this genome's gene assignments is listed here.
Class: Genetic Information Processing > Translation

Genes:
- rplJ (NGC85_15360): large subunit ribosomal protein L10 [K02864]
- rplK (NGC85_15370): large subunit ribosomal protein L11 [K02867]
- rplN (NGC85_02230): large subunit ribosomal protein L14 [K02874]
- rplO (NGC85_02275): large subunit ribosomal protein L15 [K02876]
- rplP (NGC85_02215): large subunit ribosomal protein L16 [K02878]
- rplR (NGC85_02260): large subunit ribosomal protein L18 [K02881]
- rplT (NGC85_13685): large subunit ribosomal protein L20 [K02887]
- rplU (NGC85_04070): large subunit ribosomal protein L21 [K02888]
- rplW (NGC85_02190): large subunit ribosomal protein L23 [K02892]
- rplX (NGC85_02235): large subunit ribosomal protein L24 [K02895]
- rplY (NGC85_12655): large subunit ribosomal protein L25 [K02897]
- rpmA (NGC85_04075): large subunit ribosomal protein L27 [K02899]
- rpmB (NGC85_14455): large subunit ribosomal protein L28 [K02902]
- rpmC (NGC85_02220): large subunit ribosomal protein L29 [K02904]
- rplC (NGC85_02180): large subunit ribosomal protein L3 [K02906]
- rpmD (NGC85_02270): large subunit ribosomal protein L30 [K02907]
- rpmG (NGC85_14460): large subunit ribosomal protein L33 [K02913]
- rpmH (NGC85_16895): large subunit ribosomal protein L34 [K02914]
- rpmJ (NGC85_02285): large subunit ribosomal protein L36 [K02919]
- rplE (NGC85_02240): large subunit ribosomal protein L5 [K02931]
- rplL (NGC85_15355): large subunit ribosomal protein L7/L12 [K02935]
- rplI (NGC85_06365): large subunit ribosomal protein L9 [K02939]
- rpsA (NGC85_08835): small subunit ribosomal protein S1 [K02945]
- rpsL (NGC85_12515): small subunit ribosomal protein S12 [K02950]
- rpsN (NGC85_02245): small subunit ribosomal protein S14 [K02954]
- rpsP (NGC85_01780): small subunit ribosomal protein S16 [K02959]
- rpsQ (NGC85_02225): small subunit ribosomal protein S17 [K02961]
- rpsR (NGC85_06370): small subunit ribosomal protein S18 [K02963]
- rpsS (NGC85_02200): small subunit ribosomal protein S19 [K02965]
- rpsB (NGC85_11450): small subunit ribosomal protein S2 [K02967]
- rpsU (NGC85_11290): small subunit ribosomal protein S21 [K02970]
- rpsU (NGC85_16905): small subunit ribosomal protein S21 [K02970]
- rpsD (NGC85_02300): small subunit ribosomal protein S4 [K02986]
- rpsE (NGC85_02265): small subunit ribosomal protein S5 [K02988]
- rpsF (NGC85_06375): small subunit ribosomal protein S6 [K02990]
- rpsG (NGC85_12510): small subunit ribosomal protein S7 [K02992]
- rpsH (NGC85_02250): small subunit ribosomal protein S8 [K02994]
- rpsI (NGC85_02835): small subunit ribosomal protein S9 [K02996]
